One subsystem of Path2Models BMID000000140241, a genome-scale metabolic model of Syntrophus aciditrophicus (strain SB): 1 reaction.
The model assigns no subsystems; reactions are grouped by the KEGG pathway of their KEGG reaction, so a group may be only a fragment of its pathway. Arrows are two-way because the pipeline did not curate directions.

- H(+) + (2E,6E)-farnesal + NADPH <=> (2E,6E)-farnesol + NADP(+) in the intracellular. 2-trans,6-trans-farnesol:NADP+ 1-oxidoreductase (EC 1.1.1.216), no gene assigned.

Subsystem: Insect hormone biosynthesis